L-arginine biosynthesis IV (archaebacteria) in Odoribacter splanchnicus DSM 20712
Subsystem of Generated by homology with MetaCyc database (JunGeng/Microbiota-D3), a genome-scale metabolic model of Odoribacter splanchnicus DSM 20712. It holds 5 reactions and 5 genes.

1. [LysW]-L-glutamate 5-phosphate reductase (RXN-15006), EC 1.2.1.38
   C-terminal-gamma-(5-phospho-L-glutamyl )-L-glutamate group + NADPH + H+ → C-terminal-gamma-(L-glutamyl 5-semialdehyde)-L-glutamyl group + NADP+ + phosphate  (system)
   Genes: argC
   Rhea 52670

2. carbamoyl phosphate synthase;carbamoyl-phosphate synthetase;carbamoyl phosphate synthetase;glutamine-dependent carbamoyl-phosphate synthase;carbamoyl-phosphate synthase (glutamine-hydrolysing) (CARBPSYN-RXN), EC 6.3.5.5
   2 ATP + L-glutamine + hydrogencarbonate + H2O → 2 ADP + carbamoyl phosphate + L-glutamate + 2 H+ + phosphate  (system)
   Genes: carB
   Rhea 18634; KEGG R00575

3. L-ornithine carbamoyltransferase;ornithine carbamoyltransferase, catabolic (ORNCARBAMTRANSFER-RXN), EC 2.1.3.3
   carbamoyl phosphate + L-ornithine ⇌ L-citrulline + H+ + phosphate  (system)
   Genes: CKW01_RS09310
   Rhea 19516; KEGG R01398

4. arginosuccinate synthetase;argininosuccinate synthase (ARGSUCCINSYN-RXN), EC 6.3.4.5
   ATP + L-aspartate + L-citrulline → AMP + L-arginino-succinate + diphosphate + H+  (system)
   Genes: CKW01_RS14285
   Rhea 10932; KEGG R01954

5. argininosuccinate lyase;argininosuccinase (ARGSUCCINLYA-RXN), EC 4.3.2.1
   L-arginino-succinate ⇌ L-arginine + fumarate  (system)
   Genes: argH
   Rhea 24023; KEGG R01086

Genes: argC, CKW01_RS14285, argH, carB, CKW01_RS09310